Pathway: Nucleotide metabolism - Capnocytophaga canimorsus
KEGG pathway ccm01232
Organism: Capnocytophaga canimorsus (Prokaryotes > Bacteria > Bacteroidota > Capnocytophaga)
Derived from the reference map by orthology, which does not show that the pathway is active here.
Class: Pathway map

Deoxyribonucleotide biosynthesis, ADP/GDP/CDP/UDP => dATP/dGTP/dCTP/dUTP (module M00053, complete in this genome):
1. ADP => dADP. dADP + Thioredoxin disulfide + H2O <=> Thioredoxin + ADP (R02017, EC 1.17.4.1). Catalysed by ribonucleoside-diphosphate reductase alpha chain: Ccan_11490; ribonucleoside-diphosphate reductase beta chain: Ccan_11500.
2. dADP <=> dATP. ATP + dADP <=> ADP + dATP (R01137, EC 2.7.4.6). Catalysed by nucleoside-diphosphate kinase: Ccan_04170.
3. New starting compound: GDP => dGDP. dGDP + Thioredoxin disulfide + H2O <=> GDP + Thioredoxin (R02019, EC 1.17.4.1). Catalysed by ribonucleoside-diphosphate reductase alpha chain: Ccan_11490; ribonucleoside-diphosphate reductase beta chain: Ccan_11500.
4. dGDP <=> dGTP. ATP + dGDP <=> ADP + dGTP (R01857, EC 2.7.4.6). Catalysed by nucleoside-diphosphate kinase: Ccan_04170.
5. New starting compound: CDP => dCDP. dCDP + Thioredoxin disulfide + H2O <=> Thioredoxin + CDP (R02024, EC 1.17.4.1). Catalysed by ribonucleoside-diphosphate reductase alpha chain: Ccan_11490; ribonucleoside-diphosphate reductase beta chain: Ccan_11500.
6. dCDP <=> dCTP. ATP + dCDP <=> ADP + dCTP (R02326, EC 2.7.4.6). Catalysed by nucleoside-diphosphate kinase: Ccan_04170.
7. New starting compound: UDP <=> dUDP. dUDP + Thioredoxin disulfide + H2O <=> Thioredoxin + UDP (R02018, EC 1.17.4.1). Catalysed by ribonucleoside-diphosphate reductase alpha chain: Ccan_11490; ribonucleoside-diphosphate reductase beta chain: Ccan_11500.
8. dUDP <=> dUTP. ATP + dUDP <=> ADP + dUTP (R02331, EC 2.7.4.6). Catalysed by nucleoside-diphosphate kinase: Ccan_04170.

Guanine ribonucleotide biosynthesis, IMP => GDP,GTP (module M00050, complete in this genome):
1. IMP => Xanthosine 5'-phosphate. IMP + NAD+ + H2O <=> Xanthosine 5'-phosphate + NADH + H+ (R01130, EC 1.1.1.205). Catalysed by IMP dehydrogenase: Ccan_15300.
2. Xanthosine 5'-phosphate => GMP. ATP + Xanthosine 5'-phosphate + Ammonia <=> AMP + Diphosphate + GMP (R01230, EC 6.3.5.2). Catalysed by GMP synthase (glutamine-hydrolysing): Ccan_06780. Alternatively: ATP + Xanthosine 5'-phosphate + L-Glutamine + H2O <=> AMP + Diphosphate + GMP + L-Glutamate (R01231, EC 6.3.5.2). Catalysed by GMP synthase (glutamine-hydrolysing): Ccan_06780.
3. GMP <=> GDP. ATP + GMP <=> ADP + GDP (R00332, EC 2.7.4.8). Catalysed by guanylate kinase: Ccan_04360.
4. GDP <=> GTP. ATP + GDP <=> ADP + GTP (R00330, EC 2.7.4.6). Catalysed by nucleoside-diphosphate kinase: Ccan_04170.

Pyrimidine ribonucleotide biosynthesis, UMP => UDP/UTP,CDP/CTP (module M00052, complete in this genome):
1. UMP <=> UDP. ATP + UMP <=> ADP + UDP (R00158, EC 2.7.4.22). Catalysed by uridylate kinase: Ccan_05500.
2. UDP <=> UTP. ATP + UDP <=> ADP + UTP (R00156, EC 2.7.4.6). Catalysed by nucleoside-diphosphate kinase: Ccan_04170.
3. UTP => CTP. ATP + UTP + Ammonia <=> ADP + Orthophosphate + CTP (R00571, EC 6.3.4.2). Catalysed by CTP synthase: Ccan_11480. Alternatively: ATP + UTP + L-Glutamine + H2O <=> ADP + Orthophosphate + CTP + L-Glutamate (R00573, EC 6.3.4.2). Catalysed by CTP synthase: Ccan_11480.
4. CTP <=> CDP. ATP + CDP <=> ADP + CTP (R00570, EC 2.7.4.6). Catalysed by nucleoside-diphosphate kinase: Ccan_04170.

Adenine ribonucleotide biosynthesis, IMP => ADP,ATP (module M00049, complete in this genome):
1. IMP => N6-(1,2-Dicarboxyethyl)-AMP. GTP + IMP + L-Aspartate <=> GDP + Orthophosphate + N6-(1,2-Dicarboxyethyl)-AMP (R01135, EC 6.3.4.4). Catalysed by adenylosuccinate synthase: Ccan_15870.
2. N6-(1,2-Dicarboxyethyl)-AMP => AMP. N6-(1,2-Dicarboxyethyl)-AMP <=> Fumarate + AMP (R01083, EC 4.3.2.2). Catalysed by adenylosuccinate lyase: Ccan_11730.
3. AMP <=> ADP. ATP + AMP <=> 2 ADP (R00127, EC 2.7.4.3). Catalysed by adenylate kinase: Ccan_21790.
4. ADP <=> ATP. ATP + NDP <=> ADP + Nucleoside triphosphate (R00331, EC 2.7.4.6). Catalysed by nucleoside-diphosphate kinase: Ccan_04170.

Pyrimidine deoxyribonucleotide biosynthesis, UDP => dTTP (module M00938, partly present):
1. UDP <=> dUDP. Reaction R02018 (Ccan_11490, Ccan_11500), as in step 7 of module M00053.
2. dUDP <=> dUTP. Reaction R02331 (Ccan_04170), as in step 8 of module M00053.
3. dUTP => dUMP. dUTP + H2O <=> dUMP + Diphosphate (R02100, EC 3.6.1.23). Catalysed by dUTP diphosphatase: Ccan_17020.
4. dUMP => dTMP. dUMP + 5,10-Methylenetetrahydrofolate <=> Dihydrofolate + dTMP (R02101, EC 2.1.1.45). Catalysed by thymidylate synthase: Ccan_02200.
5. dTMP => dTDP. Reaction R02094. No gene is listed for this step.
6. dTDP <=> dTTP. ATP + dTDP <=> ADP + dTTP (R02093, EC 2.7.4.6). Catalysed by nucleoside-diphosphate kinase: Ccan_04170.

Guanine ribonucleotide degradation, GMP => Urate (module M00959, partly present):
1. GMP => Guanosine. GMP + H2O <=> Guanosine + Orthophosphate (R01227, EC 3.1.3.5). Catalysed by 5'-nucleotidase: Ccan_10790; 5'/3'-nucleotidase: Ccan_11810.
2. Guanosine <=> Guanine. Guanosine + Orthophosphate <=> Guanine + alpha-D-Ribose 1-phosphate (R02147, EC 2.4.2.1). Catalysed by purine-nucleoside phosphorylase: Ccan_20750.
3. Guanine => Xanthine. Reaction R01676. No gene is listed for this step.
4. Xanthine => Urate. Reaction R02103 or R02107. No gene is listed for this step.

Further reactions:
- IMP => Inosine. IMP + H2O <=> Inosine + Orthophosphate (R01126, EC 3.1.3.5). Catalysed by 5'-nucleotidase: Ccan_10790; 5'/3'-nucleotidase: Ccan_11810.
- AMP => Adenosine. AMP + H2O <=> Adenosine + Orthophosphate (R00183, EC 3.1.3.5). Catalysed by 5'-nucleotidase: Ccan_10790; 5'/3'-nucleotidase: Ccan_11810.
- Inosine <=> Hypoxanthine. Inosine + Orthophosphate <=> Hypoxanthine + alpha-D-Ribose 1-phosphate (R01863, EC 2.4.2.1). Catalysed by purine-nucleoside phosphorylase: Ccan_20750.
- Adenine <=> AMP. AMP + Diphosphate <=> Adenine + 5-Phospho-alpha-D-ribose 1-diphosphate (R00190, EC 2.4.2.7). Catalysed by adenine phosphoribosyltransferase: Ccan_04180.
- dGTP => Deoxyguanosine. dGTP + H2O <=> Deoxyguanosine + Triphosphate (R01856, EC 3.1.5.1). Catalysed by dGTPase: Ccan_07220.
- dGMP => Deoxyguanosine. dGMP + H2O <=> Deoxyguanosine + Orthophosphate (R01968, EC 3.1.3.5). Catalysed by 5'-nucleotidase: Ccan_10790; 5'/3'-nucleotidase: Ccan_11810.
- Deoxyguanosine <=> Guanine. Deoxyguanosine + Orthophosphate <=> Guanine + 2-Deoxy-D-ribose 1-phosphate (R01969, EC 2.4.2.1). Catalysed by purine-nucleoside phosphorylase: Ccan_20750.
- dGMP <=> dGDP. ATP + dGMP <=> ADP + dGDP (R02090, EC 2.7.4.8). Catalysed by guanylate kinase: Ccan_04360.
- Uracil => UMP. UMP + Diphosphate <=> Uracil + 5-Phospho-alpha-D-ribose 1-diphosphate (R00966, EC 2.4.2.9). Catalysed by uracil phosphoribosyltransferase: Ccan_21960; pyrimidine operon attenuation protein / uracil phosphoribosyltransferase: Ccan_09680, Ccan_14870.
- UMP => Uridine. UMP + H2O <=> Uridine + Orthophosphate (R00963, EC 3.1.3.5). Catalysed by 5'-nucleotidase: Ccan_10790; 5'/3'-nucleotidase: Ccan_11810.
- Uridine => UMP. ATP + Uridine <=> ADP + UMP (R00964, EC 2.7.1.48). Catalysed by uridine kinase: Ccan_09630.
- Uridine => UMP. GTP + Uridine <=> GDP + UMP (R00968, EC 2.7.1.48). Catalysed by uridine kinase: Ccan_09630.
- Uridine <=> Uracil. Uridine + Orthophosphate <=> Uracil + alpha-D-Ribose 1-phosphate (R01876, EC 2.4.2.3). Catalysed by uridine phosphorylase: Ccan_19670.
- CMP => Cytidine. CMP + H2O <=> Cytidine + Orthophosphate (R00511, EC 3.1.3.5). Catalysed by 5'-nucleotidase: Ccan_10790; 5'/3'-nucleotidase: Ccan_11810.
- Cytidine => CMP. ATP + Cytidine <=> ADP + CMP (R00513, EC 2.7.1.48). Catalysed by uridine kinase: Ccan_09630.
- CMP <=> CDP. ATP + CMP <=> ADP + CDP (R00512, EC 2.7.4.25). Catalysed by CMP/dCMP kinase: Ccan_05560.
- Cytidine => CMP. GTP + Cytidine <=> GDP + CMP (R00517, EC 2.7.1.48). Catalysed by uridine kinase: Ccan_09630.
- Cytidine => Uridine. Cytidine + H2O <=> Uridine + Ammonia (R01878, EC 3.5.4.5). Catalysed by cytidine deaminase: Ccan_17660.
- dCMP => dUMP. dCMP + H2O <=> dUMP + Ammonia (R01663, EC 3.5.4.12). Catalysed by dCMP deaminase: Ccan_15560.
- dUMP => Deoxyuridine. dUMP + H2O <=> Deoxyuridine + Orthophosphate (R02102, EC 3.1.3.5). Catalysed by 5'-nucleotidase: Ccan_10790; 5'/3'-nucleotidase: Ccan_11810.
- Deoxyuridine => dUMP. ATP + Deoxyuridine <=> ADP + dUMP (R02099, EC 2.7.1.21). Catalysed by thymidine kinase: Ccan_20530.
- dCMP => Deoxycytidine. dCMP + H2O <=> Deoxycytidine + Orthophosphate (R01664, EC 3.1.3.5). Catalysed by 5'-nucleotidase: Ccan_10790; 5'/3'-nucleotidase: Ccan_11810.
- Deoxycytidine => dCMP. ATP + Deoxycytidine <=> ADP + dCMP (R01666, EC 2.7.1.74). Catalysed by deoxyadenosine/deoxycytidine kinase: Ccan_15510.
- dCMP <=> dCDP. ATP + dCMP <=> ADP + dCDP (R01665, EC 2.7.4.25). Catalysed by CMP/dCMP kinase: Ccan_05560.
- Deoxycytidine => Deoxyuridine. Deoxycytidine + H2O <=> Deoxyuridine + Ammonia (R02485, EC 3.5.4.5). Catalysed by cytidine deaminase: Ccan_17660.
- dTMP => Thymidine. dTMP + H2O <=> Thymidine + Orthophosphate (R01569, EC 3.1.3.5). Catalysed by 5'-nucleotidase: Ccan_10790; 5'/3'-nucleotidase: Ccan_11810.
- Thymidine => dTMP. ATP + Thymidine <=> ADP + dTMP (R01567, EC 2.7.1.21). Catalysed by thymidine kinase: Ccan_20530.
- dTTP => dTMP. dTTP + H2O <=> dTMP + Diphosphate (R11323, EC 3.6.1.-). Catalysed by nucleoside triphosphate pyrophosphatase: Ccan_14690.
- Adenosine <=> Adenine. Adenosine + Orthophosphate <=> Adenine + alpha-D-Ribose 1-phosphate (R01561, EC 2.4.2.1). Catalysed by purine-nucleoside phosphorylase: Ccan_20750.
- Xanthosine 5'-phosphate => Xanthosine. Xanthosine 5'-phosphate + H2O <=> Xanthosine + Orthophosphate (R02719, EC 3.1.3.5). Catalysed by 5'-nucleotidase: Ccan_10790; 5'/3'-nucleotidase: Ccan_11810.
- Xanthosine <=> Xanthine. Xanthosine + Orthophosphate <=> Xanthine + alpha-D-Ribose 1-phosphate (R02297, EC 2.4.2.1). Catalysed by purine-nucleoside phosphorylase: Ccan_20750.
- ATP => dATP. ATP + Formate <=> dATP + CO2 + H2O (R11634, EC 1.1.98.6). Catalysed by ribonucleoside-triphosphate reductase (formate): Ccan_16800.
- GTP => dGTP. GTP + Formate <=> dGTP + CO2 + H2O (R11633, EC 1.1.98.6). Catalysed by ribonucleoside-triphosphate reductase (formate): Ccan_16800.
- UTP => UMP. UTP + H2O <=> UMP + Diphosphate (R00662, EC 3.6.1.-). Catalysed by nucleoside triphosphate pyrophosphatase: Ccan_14690.
- UTP => dUTP. UTP + Formate <=> dUTP + CO2 + H2O (R11635, EC 1.1.98.6). Catalysed by ribonucleoside-triphosphate reductase (formate): Ccan_16800.
- CTP => CMP. CTP + H2O <=> CMP + Diphosphate (R00515, EC 3.6.1.-). Catalysed by nucleoside triphosphate pyrophosphatase: Ccan_14690.
- CTP => dCTP. CTP + Formate <=> dCTP + CO2 + H2O (R11636, EC 1.1.98.6). Catalysed by ribonucleoside-triphosphate reductase (formate): Ccan_16800.
- XTP => Xanthosine 5'-phosphate. XTP + H2O <=> Xanthosine 5'-phosphate + Diphosphate (R02720, EC 3.6.1.66). Catalysed by XTP/dITP diphosphohydrolase: Ccan_12140.
- dIDP <=> dITP. ATP + dIDP <=> ADP + dITP (R03530, EC 2.7.4.6). Catalysed by nucleoside-diphosphate kinase: Ccan_04170.
- dITP => 2'-Deoxyinosine 5'-phosphate. dITP + H2O <=> 2'-Deoxyinosine 5'-phosphate + Diphosphate (R03531, EC 3.6.1.66). Catalysed by XTP/dITP diphosphohydrolase: Ccan_12140.
- 2'-Deoxyinosine 5'-phosphate => Deoxyinosine. 2'-Deoxyinosine 5'-phosphate + H2O <=> Deoxyinosine + Orthophosphate (R12958, EC 3.1.3.5). Catalysed by 5'-nucleotidase: Ccan_10790; 5'/3'-nucleotidase: Ccan_11810.
- Deoxyinosine <=> Hypoxanthine. Deoxyinosine + Orthophosphate <=> Hypoxanthine + 2-Deoxy-D-ribose 1-phosphate (R02748, EC 2.4.2.1). Catalysed by purine-nucleoside phosphorylase: Ccan_20750.
- IDP <=> ITP. ATP + IDP <=> ADP + ITP (R00722, EC 2.7.4.6). Catalysed by nucleoside-diphosphate kinase: Ccan_04170.
- dAMP <=> dADP. ATP + dAMP <=> ADP + dADP (R01547, EC 2.7.4.3). Catalysed by adenylate kinase: Ccan_21790.
- dAMP => Deoxyadenosine. dAMP + H2O <=> Deoxyadenosine + Orthophosphate (R02088, EC 3.1.3.5). Catalysed by 5'-nucleotidase: Ccan_10790; 5'/3'-nucleotidase: Ccan_11810.
- Deoxyadenosine => dAMP. ATP + Deoxyadenosine <=> ADP + dAMP (R02089, EC 2.7.1.76). Catalysed by deoxyadenosine/deoxycytidine kinase: Ccan_15510.
- Deoxyadenosine <=> Adenine. Deoxyadenosine + Orthophosphate <=> Adenine + 2-Deoxy-D-ribose 1-phosphate (R02557, EC 2.4.2.1). Catalysed by purine-nucleoside phosphorylase: Ccan_20750.

Modules complete in this genome:
- Adenine ribonucleotide biosynthesis, IMP => ADP,ATP (M00049)
- Guanine ribonucleotide biosynthesis, IMP => GDP,GTP (M00050)
- Pyrimidine ribonucleotide biosynthesis, UMP => UDP/UTP,CDP/CTP (M00052)
- Deoxyribonucleotide biosynthesis, ADP/GDP/CDP/UDP => dATP/dGTP/dCTP/dUTP (M00053)
